One subsystem of Path2Models BMID000000141367, a genome-scale metabolic model of Methanobrevibacter ruminantium (strain ATCC 35063 / DSM 1093 / JCM 13430 / M1): 2 reactions.
The model assigns no subsystems; reactions are grouped by the KEGG pathway of their KEGG reaction, so a group may be only a fragment of its pathway. Arrows are two-way because the pipeline did not curate directions.

1. geranyl-diphosphate diphosphate-lyase [(3S)-linalool-forming], EC 4.2.3.-, 4.2.3.25
   Geranyl diphosphate + H2O <-> diphosphate(3-) + (S)-linalool  (intracellular)

2. geranyl-diphosphate diphosphate-lyase [(3R)-linalool-forming], EC 4.2.3.26
   Geranyl diphosphate + H2O <-> diphosphate(3-) + (R)-linalool  (intracellular)

Subsystem: Monoterpenoid biosynthesis